One subsystem of Gut microbiome atlas model msp_0637, a genome-scale metabolic model of Alistipes sp. Marseille-P2431 (metagenomic species pangenome msp_0637): 5 reactions.
The model file names no subsystems; reactions are grouped by the subsystem or pathway that their identifiers have in BiGG, VMH, KEGG or MetaCyc, so a group may be only a fragment of its pathway.

1. beta-D-Galactosyl-1,4-beta-D-glucosylceramide galactohydrolase, EC 3.2.1.23
   H2O + LacCer -> beta D-Galactose + Glucocerebroside  (cytosol)

2. Acylneuraminyl hydrolase, EC 3.2.1.18
   H2O + GM4 -> Neu5Ac + Cerebroside  (cytosol)

3. Sulfatide sulfohydrolase, EC 3.1.6.1, 3.1.6.8
   H2O + Sulfatide -> Sulfate + H+ + Cerebroside  (cytosol)

4. beta-D-Galactosyl-1,4-beta-D-glucosylceramide galactohydrolase, EC 3.2.1.23
   H2O + LacCer -> Galactose + Glucocerebroside  (cytosol)

5. Digalactosylceramide galactohydrolase, EC 3.2.1.22
   H2O + Digalactosylceramide -> Galactose + Cerebroside  (cytosol)

Subsystem: Sphingolipid metabolism